filtered-Reactions.tbl (DriesClose/Validation-PaRMMoSaHN): tunicamycin biosynthesis
Organism: an organism or community that the file does not name
15 reactions and 2 genes.

- H2O + AMP → Phosphate + Adenosine in the cytosol. Adenosine 5'-monophosphate phosphohydrolase (EC 3.1.3.5), encoded by KDHFCO_05215 or KDHFCO_07385.
- H2O + CMP → Phosphate + Cytidine in the cytosol. Cytidine-5'-monophosphate phosphohydrolase (EC 3.1.3.5), encoded by KDHFCO_05215 or KDHFCO_07385.
- H2O + UMP → Phosphate + Uridine in the cytosol. Uridine 5'-monophosphate phosphohydrolase (EC 3.1.3.5), encoded by KDHFCO_05215 or KDHFCO_07385.
- H2O + IMP → Phosphate + Inosine in the cytosol. Inosine 5'-monophosphate phosphohydrolase (EC 3.1.3.5), encoded by KDHFCO_05215 or KDHFCO_07385.
- H2O + GMP → Phosphate + Guanosine in the cytosol. Guanosine 5'-monophosphate phosphohydrolase (EC 3.1.3.5), encoded by KDHFCO_05215 or KDHFCO_07385.
- H2O + dTMP → Phosphate + Thymidine in the cytosol. Thymidylate 5'-phosphohydrolase (EC 3.1.3.5), encoded by KDHFCO_05215 or KDHFCO_07385.
- H2O + dCMP → Phosphate + Deoxycytidine in the cytosol. 2'-Deoxycytidine 5'-monophosphate phosphohydrolase (EC 3.1.3.5), encoded by KDHFCO_05215 or KDHFCO_07385.
- H2O + dGMP → Phosphate + Deoxyguanosine in the cytosol. 2'-Deoxyguanosine 5'-monophosphate phosphohydrolase (EC 3.1.3.5), encoded by KDHFCO_05215 or KDHFCO_07385.
- H2O + dAMP → Phosphate + Deoxyadenosine in the cytosol. 2'-Deoxyadenosine 5'-monophosphate phosphohydrolase (EC 3.1.3.5), encoded by KDHFCO_05215 or KDHFCO_07385.
- H2O + dUMP → Phosphate + Deoxyuridine in the cytosol. 2'-Deoxyuridine 5'-monophosphate phosphohydrolase (EC 3.1.3.5), encoded by KDHFCO_05215 or KDHFCO_07385.
- H2O + Nicotinamide ribonucleotide → Phosphate + N-Ribosylnicotinamide in the cytosol. Nicotinamide ribonucleotide phosphohydrolase (EC 3.1.3.5), encoded by KDHFCO_05215 or KDHFCO_07385.
- H2O + XMP → Phosphate + Xanthosine in the cytosol. Xanthosine 5'-phosphate phosphohydrolase (EC 3.1.3.5), encoded by KDHFCO_05215 or KDHFCO_07385.
- H2O + Nicotinate ribonucleotide → Phosphate + Nicotinate D-ribonucleoside in the cytosol. Nicotinate D-ribonucleotide phosphohydrolase (EC 3.1.3.5), encoded by KDHFCO_05215 or KDHFCO_07385.
- H2O + 5'-Ribonucleotide → Phosphate + H+ + Ribonucleoside in the cytosol. 5'-ribonucleotide phosphohydrolase (EC 3.1.3.5), encoded by KDHFCO_05215 or KDHFCO_07385.
- H2O + dIMP → Phosphate + Deoxyinosine in the cytosol. 5'-nucleotidase (dIMP) (EC 3.1.3.5), encoded by KDHFCO_05215 or KDHFCO_07385.

Genes: KDHFCO_05215, KDHFCO_07385